# Biosynthesis of secondary metabolites - Providencia sp. TYF-12 (part 1 of 2)
KEGG pathway prov01110
Organism: Providencia sp. TYF-12 (Prokaryotes > Bacteria > Enterobacteria > Providencia)
Derived from the reference map by orthology, which does not show that the pathway is active here.
Only part of this genome's gene assignments is listed here.
Class: Pathway map

Histidine biosynthesis, PRPP => histidine (module M00026, complete in this genome):
Step 1: 5-Phospho-alpha-D-ribose 1-diphosphate <=> 1-(5-Phospho-D-ribosyl)-ATP. 1-(5-Phospho-D-ribosyl)-ATP + Diphosphate <=> ATP + 5-Phospho-alpha-D-ribose 1-diphosphate (R01071, EC 2.4.2.17). Catalysed by ATP phosphoribosyltransferase: hisG (ABE954_15610).
Step 2: 1-(5-Phospho-D-ribosyl)-ATP <=> Phosphoribosyl-AMP. Reaction R04035.
Step 3: Phosphoribosyl-AMP <=> 5-(5-Phospho-D-ribosylaminoformimino)-1-(5-phosphoribosyl)-imidazole-4-carboxamide. Reaction R04037.
Step 4: 5-(5-Phospho-D-ribosylaminoformimino)-1-(5-phosphoribosyl)-imidazole-4-carboxamide <=> N-(5'-Phospho-D-1'-ribulosylformimino)-5-amino-1-(5''-phospho-D-ribosyl)-4-imidazolecarboxamide. Reaction R04640.
Step 5: N-(5'-Phospho-D-1'-ribulosylformimino)-5-amino-1-(5''-phospho-D-ribosyl)-4-imidazolecarboxamide <=> D-erythro-1-(Imidazol-4-yl)glycerol 3-phosphate. N-(5'-Phospho-D-1'-ribulosylformimino)-5-amino-1-(5''-phospho-D-ribosyl)-4-imidazolecarboxamide + L-Glutamine <=> D-erythro-1-(Imidazol-4-yl)glycerol 3-phosphate + 1-(5'-Phosphoribosyl)-5-amino-4-imidazolecarboxamide + L-Glutamate (R04558, EC 4.3.2.10). Catalysed by imidazole glycerol-phosphate synthase subunit HisH: hisH (ABE954_15630).
Step 6: D-erythro-1-(Imidazol-4-yl)glycerol 3-phosphate <=> 3-(Imidazol-4-yl)-2-oxopropyl phosphate. D-erythro-1-(Imidazol-4-yl)glycerol 3-phosphate <=> 3-(Imidazol-4-yl)-2-oxopropyl phosphate + H2O (R03457, EC 4.2.1.19). Catalysed by imidazoleglycerol-phosphate dehydratase / histidinol-phosphatase: hisB (ABE954_15625).
Step 7: 3-(Imidazol-4-yl)-2-oxopropyl phosphate <=> L-Histidinol phosphate. Reaction R03243.
Step 8: L-Histidinol phosphate <=> L-Histidinol. L-Histidinol phosphate + H2O <=> L-Histidinol + Orthophosphate (R03013, EC 3.1.3.15). Catalysed by imidazoleglycerol-phosphate dehydratase / histidinol-phosphatase: hisB.
Step 9: L-Histidinol <=> L-Histidinal. L-Histidinol + NAD+ <=> L-Histidinal + NADH + H+ (R03012, EC 1.1.1.23). Catalysed by histidinol dehydrogenase: hisD (ABE954_15615).
Step 10: L-Histidinal <=> L-Histidine. L-Histidinal + H2O + NAD+ <=> L-Histidine + NADH + H+ (R01163, EC 1.1.1.23). Catalysed by histidinol dehydrogenase: hisD.

Threonine biosynthesis, aspartate => homoserine => threonine (module M00018, complete in this genome):
Step 1: L-Aspartate <=> 4-Phospho-L-aspartate. ATP + L-Aspartate <=> ADP + 4-Phospho-L-aspartate (R00480, EC 2.7.2.4). Catalysed by aspartate kinase: lysC (ABE954_02250); bifunctional aspartokinase / homoserine dehydrogenase 1: thrA (ABE954_03500).
Step 2: 4-Phospho-L-aspartate <=> L-Aspartate 4-semialdehyde. L-Aspartate 4-semialdehyde + Orthophosphate + NADP+ <=> 4-Phospho-L-aspartate + NADPH + H+ (R02291, EC 1.2.1.11). Catalysed by aspartate-semialdehyde dehydrogenase: asd (ABE954_00030).
Step 3: L-Aspartate 4-semialdehyde <=> L-Homoserine. L-Homoserine + NAD+ <=> L-Aspartate 4-semialdehyde + NADH + H+ (R01773, EC 1.1.1.3). Catalysed by bifunctional aspartokinase / homoserine dehydrogenase 1: thrA. Alternatively: L-Homoserine + NADP+ <=> L-Aspartate 4-semialdehyde + NADPH + H+ (R01775, EC 1.1.1.3). Catalysed by bifunctional aspartokinase / homoserine dehydrogenase 1: thrA.
Step 4: L-Homoserine <=> O-Phospho-L-homoserine. ATP + L-Homoserine <=> ADP + O-Phospho-L-homoserine (R01771, EC 2.7.1.39). Catalysed by homoserine kinase: thrB (ABE954_03505).
Step 5: O-Phospho-L-homoserine <=> L-Threonine. O-Phospho-L-homoserine + H2O <=> L-Threonine + Orthophosphate (R01466, EC 4.2.3.1). Catalysed by threonine synthase: thrC (ABE954_03510).

Glyoxylate cycle (module M00012, complete in this genome):
Step 1: Acetyl-CoA + Oxaloacetate <=> Citrate. Citrate + CoA <=> Acetyl-CoA + H2O + Oxaloacetate (R00351, EC 2.3.3.5). Catalysed by 2-methylcitrate synthase: prpC (ABE954_07260).
Step 2: Citrate <=> cis-Aconitate. Citrate <=> cis-Aconitate + H2O (R01325, EC 4.2.1.3). Catalysed by aconitate hydratase 2 / 2-methylisocitrate dehydratase: acnB (ABE954_07060).
Step 3: cis-Aconitate <=> Isocitrate. Isocitrate <=> cis-Aconitate + H2O (R01900, EC 4.2.1.3). Catalysed by aconitate hydratase 2 / 2-methylisocitrate dehydratase: acnB.
Step 4: Isocitrate <=> Glyoxylate. Isocitrate <=> Succinate + Glyoxylate (R00479, EC 4.1.3.1). Catalysed by isocitrate/methylisocitrate lyase: aceA (ABE954_02195).
Step 5: Acetyl-CoA + Glyoxylate => (S)-Malate. Reaction R00472 or R00473 then R10612.
Step 6: (S)-Malate <=> Oxaloacetate. (S)-Malate + NAD+ <=> Oxaloacetate + NADH + H+ (R00342, EC 1.1.1.37). Catalysed by malate dehydrogenase: mdh (ABE954_20225).

Shikimate pathway, phosphoenolpyruvate + erythrose-4P => chorismate (module M00022, complete in this genome):
Step 1: Phosphoenolpyruvate + D-Erythrose 4-phosphate <=> 2-Dehydro-3-deoxy-D-arabino-heptonate 7-phosphate. Reaction R01826.
Step 2: 2-Dehydro-3-deoxy-D-arabino-heptonate 7-phosphate <=> 3-Dehydroquinate. 2-Dehydro-3-deoxy-D-arabino-heptonate 7-phosphate <=> 3-Dehydroquinate + Orthophosphate (R03083, EC 4.2.3.4). Catalysed by 3-dehydroquinate synthase: aroB (ABE954_00430).
Step 3: 3-Dehydroquinate <=> 3-Dehydroshikimate. 3-Dehydroquinate <=> 3-Dehydroshikimate + H2O (R03084, EC 4.2.1.10). Catalysed by 3-dehydroquinate dehydratase II: aroQ (ABE954_18535).
Step 4: 3-Dehydroshikimate <=> Shikimate. Reaction R02413.
Step 5: Shikimate <=> Shikimate 3-phosphate. ATP + Shikimate <=> ADP + Shikimate 3-phosphate (R02412, EC 2.7.1.71). Catalysed by shikimate kinase: aroK (ABE954_00435), aroL (ABE954_04765).
Step 6: Shikimate 3-phosphate <=> 5-O-(1-Carboxyvinyl)-3-phosphoshikimate. Phosphoenolpyruvate + Shikimate 3-phosphate <=> Orthophosphate + 5-O-(1-Carboxyvinyl)-3-phosphoshikimate (R03460, EC 2.5.1.19). Catalysed by 3-phosphoshikimate 1-carboxyvinyltransferase: aroA (ABE954_14885).
Step 7: 5-O-(1-Carboxyvinyl)-3-phosphoshikimate <=> Chorismate. Reaction R01714.

Leucine biosynthesis, 2-oxoisovalerate => 2-oxoisocaproate (module M00432, complete in this genome):
Step 1: 3-Methyl-2-oxobutanoic acid + Acetyl-CoA <=> alpha-Isopropylmalate. alpha-Isopropylmalate + CoA <=> Acetyl-CoA + 3-Methyl-2-oxobutanoic acid + H2O (R01213, EC 2.3.3.13). Catalysed by 2-isopropylmalate synthase: leuA (ABE954_06870).
Step 2: alpha-Isopropylmalate <=> (2R,3S)-3-Isopropylmalate. alpha-Isopropylmalate <=> 2-Isopropylmaleate + H2O (R03968, EC 4.2.1.33). Catalysed by 3-isopropylmalate/(R)-2-methylmalate dehydratase small subunit: leuD (ABE954_06855). Then: (2R,3S)-3-Isopropylmalate <=> 2-Isopropylmaleate + H2O (R04001, EC 4.2.1.33). Catalysed by 3-isopropylmalate/(R)-2-methylmalate dehydratase small subunit: leuD.
Step 3: (2R,3S)-3-Isopropylmalate => 4-Methyl-2-oxopentanoate. (2R,3S)-3-Isopropylmalate + NAD+ <=> (2S)-2-Isopropyl-3-oxosuccinate + NADH + H+ (R04426, EC 1.1.1.85). Catalysed by 3-isopropylmalate dehydrogenase: leuB (ABE954_06865). Then: 4-Methyl-2-oxopentanoate + CO2 <=> (2S)-2-Isopropyl-3-oxosuccinate (R01652). Non-enzymatic.

Phenylalanine biosynthesis, chorismate => phenylpyruvate => phenylalanine (module M00024, complete in this genome):
Step 1: Chorismate <=> Prephenate (R01715, EC 5.4.99.5). Catalysed by chorismate mutase / prephenate dehydratase: pheA (ABE954_04880); chorismate mutase / prephenate dehydrogenase: tyrA (ABE954_04870).
Step 2: Prephenate <=> Phenylpyruvate. Prephenate <=> Phenylpyruvate + H2O + CO2 (R01373, EC 4.2.1.51). Catalysed by chorismate mutase / prephenate dehydratase: pheA.
Step 3: Phenylpyruvate <=> L-Phenylalanine. L-Phenylalanine + 2-Oxoglutarate <=> Phenylpyruvate + L-Glutamate (R00694, EC 2.6.1.1). Catalysed by aspartate aminotransferase: ABE954_14775.

Cysteine biosynthesis, serine => cysteine (module M00021, complete in this genome):
Step 1: L-Serine <=> O-Acetyl-L-serine. L-Serine + Acetyl-CoA <=> O-Acetyl-L-serine + CoA (R00586, EC 2.3.1.30). Catalysed by serine O-acetyltransferase: cysE (ABE954_21465).
Step 2: O-Acetyl-L-serine + Hydrogen sulfide <=> L-Cysteine. O-Acetyl-L-serine + Hydrogen sulfide <=> L-Cysteine + Acetate (R00897, EC 2.5.1.47). Catalysed by cysteine synthase: cysK (ABE954_08320).

Heme biosynthesis, plants and bacteria, glutamate => heme (module M00121, partly present):
Step 1: L-Glutamate <=> L-Glutamyl-tRNA(Glu). tRNA(Glu) + L-Glutamate + ATP <=> L-Glutamyl-tRNA(Glu) + Diphosphate + AMP (R05578, EC 6.1.1.17). Catalysed by glutamyl-tRNA synthetase: gltX (ABE954_08370).
Step 2: L-Glutamyl-tRNA(Glu) <=> (S)-4-Amino-5-oxopentanoate. L-Glutamyl-tRNA(Glu) + NADPH + H+ <=> (S)-4-Amino-5-oxopentanoate + tRNA(Glu) + NADP+ (R04109, EC 1.2.1.70). Catalysed by glutamyl-tRNA reductase: hemA (ABE954_12160).
Step 3: (S)-4-Amino-5-oxopentanoate <=> 5-Aminolevulinate. Reaction R02272.
Step 4: 5-Aminolevulinate <=> Porphobilinogen. 2 5-Aminolevulinate <=> Porphobilinogen + 2 H2O (R00036, EC 4.2.1.24). Catalysed by porphobilinogen synthase: hemB (ABE954_10880).
Step 5: Porphobilinogen <=> Hydroxymethylbilane. 4 Porphobilinogen + H2O <=> Hydroxymethylbilane + 4 Ammonia (R00084, EC 2.5.1.61). Catalysed by hydroxymethylbilane synthase: hemC (ABE954_20590).
Step 6: Hydroxymethylbilane <=> Uroporphyrinogen III. Reaction R03165.
Step 7: Uroporphyrinogen III <=> Coproporphyrinogen III. Uroporphyrinogen III <=> Coproporphyrinogen III + 4 CO2 (R03197, EC 4.1.1.37). Catalysed by uroporphyrinogen decarboxylase: hemE (ABE954_02130).
Step 8: Coproporphyrinogen III <=> Protoporphyrinogen IX. Coproporphyrinogen III + Oxygen <=> Protoporphyrinogen IX + 2 CO2 + 2 H2O (R03220, EC 1.3.3.3). Catalysed by coproporphyrinogen III oxidase: hemF (ABE954_08260). Alternatively: Coproporphyrinogen III + 2 S-Adenosyl-L-methionine <=> Protoporphyrinogen IX + 2 CO2 + 2 L-Methionine + 2 5'-Deoxyadenosine (R06895, EC 1.3.98.3). Catalysed by oxygen-independent coproporphyrinogen III oxidase: hemN (ABE954_01470).
Step 9: Protoporphyrinogen IX <=> Protoporphyrin. Protoporphyrinogen IX + 3 Quinone <=> Protoporphyrin + 3 Hydroquinone (R09489, EC 1.3.5.3). Catalysed by menaquinone-dependent protoporphyrinogen oxidase: hemG (ABE954_02965).
Step 10: Protoporphyrin <=> Heme. Reaction R00310.

Siroheme biosynthesis, glutamyl-tRNA => siroheme (module M00846, partly present):
Step 1: L-Glutamyl-tRNA(Glu) <=> (S)-4-Amino-5-oxopentanoate. Reaction R04109 (hemA), as in step 2 of module M00121.
Step 2: (S)-4-Amino-5-oxopentanoate <=> 5-Aminolevulinate. Reaction R02272.
Step 3: 5-Aminolevulinate <=> Porphobilinogen. Reaction R00036 (hemB), as in step 4 of module M00121.
Step 4: Porphobilinogen <=> Hydroxymethylbilane. Reaction R00084 (hemC), as in step 5 of module M00121.
Step 5: Hydroxymethylbilane <=> Uroporphyrinogen III. Reaction R03165.
Step 6: Uroporphyrinogen III <=> Precorrin 2. 2 S-Adenosyl-L-methionine + Uroporphyrinogen III <=> 2 S-Adenosyl-L-homocysteine + Precorrin 2 (R03194, EC 2.1.1.107). Catalysed by uroporphyrin-III C-methyltransferase / precorrin-2 dehydrogenase / sirohydrochlorin ferrochelatase: cysG (ABE954_04995); uroporphyrin-III C-methyltransferase: hemX (ABE954_20600).
Step 7: Precorrin 2 <=> Sirohydrochlorin. Precorrin 2 + NAD+ <=> Sirohydrochlorin + NADH + H+ (R03947, EC 1.3.1.76). Catalysed by uroporphyrin-III C-methyltransferase / precorrin-2 dehydrogenase / sirohydrochlorin ferrochelatase: cysG.
Step 8: Sirohydrochlorin <=> Siroheme. Siroheme + 2 H+ <=> Fe2+ + Sirohydrochlorin (R02864, EC 4.99.1.4). Catalysed by uroporphyrin-III C-methyltransferase / precorrin-2 dehydrogenase / sirohydrochlorin ferrochelatase: cysG.

Lysine biosynthesis, DAP aminotransferase pathway, aspartate => lysine (module M00527, partly present):
Step 1: L-Aspartate <=> 4-Phospho-L-aspartate. Reaction R00480 (lysC, thrA), as in step 1 of module M00018.
Step 2: 4-Phospho-L-aspartate <=> L-Aspartate 4-semialdehyde. Reaction R02291 (asd), as in step 2 of module M00018.
Step 3: L-Aspartate 4-semialdehyde <=> (2S,4S)-4-Hydroxy-2,3,4,5-tetrahydrodipicolinate. Reaction R10147.
Step 4: (2S,4S)-4-Hydroxy-2,3,4,5-tetrahydrodipicolinate <=> 2,3,4,5-Tetrahydrodipicolinate. 2,3,4,5-Tetrahydrodipicolinate + NAD+ + H2O <=> (2S,4S)-4-Hydroxy-2,3,4,5-tetrahydrodipicolinate + NADH + H+ (R04198, EC 1.17.1.8). Catalysed by 4-hydroxy-tetrahydrodipicolinate reductase: dapB (ABE954_03640). Alternatively: 2,3,4,5-Tetrahydrodipicolinate + NADP+ + H2O <=> (2S,4S)-4-Hydroxy-2,3,4,5-tetrahydrodipicolinate + NADPH + H+ (R04199, EC 1.17.1.8). Catalysed by 4-hydroxy-tetrahydrodipicolinate reductase: dapB.
Step 5: 2,3,4,5-Tetrahydrodipicolinate <=> LL-2,6-Diaminoheptanedioate. Reaction R07613.
Step 6: LL-2,6-Diaminoheptanedioate <=> meso-2,6-Diaminoheptanedioate (R02735, EC 5.1.1.7). Catalysed by diaminopimelate epimerase: dapF (ABE954_20570).
Step 7: meso-2,6-Diaminoheptanedioate <=> L-Lysine. Reaction R00451.

Ubiquinone biosynthesis, prokaryotes, chorismate (+ polyprenyl-PP) => ubiquinol (module M00117, partly present):
Step 1: Chorismate <=> 4-Hydroxybenzoate. Reaction R01302.
Step 2: 4-Hydroxybenzoate + all-trans-Polyprenyl diphosphate <=> 4-Hydroxy-3-polyprenylbenzoate. Reaction R05000.
Step 3: 4-Hydroxy-3-polyprenylbenzoate <=> 2-Polyprenylphenol. Reaction R04985.
Step 4: 2-Polyprenylphenol <=> 2-Polyprenyl-6-hydroxyphenol. 2-Polyprenylphenol + NADPH + H+ + Oxygen <=> 2-Polyprenyl-6-hydroxyphenol + NADP+ + H2O (R08768, EC 1.14.13.240). Catalysed by 2-polyprenylphenol 6-hydroxylase: ubiI (ABE954_07135).
Step 5: 2-Polyprenyl-6-hydroxyphenol <=> 2-Polyprenyl-6-methoxyphenol. 2-Polyprenyl-6-hydroxyphenol + S-Adenosyl-L-methionine <=> 2-Polyprenyl-6-methoxyphenol + S-Adenosyl-L-homocysteine (R08769, EC 2.1.1.222). Catalysed by 2-polyprenyl-6-hydroxyphenyl methylase / 3-demethylubiquinone-9 3-methyltransferase: ubiG (ABE954_08950).
Step 6: 2-Polyprenyl-6-methoxyphenol <=> 2-Methoxy-6-all-trans-polyprenyl-1,4-benzoquinol. 2-Polyprenyl-6-methoxyphenol + Oxygen <=> 2-Methoxy-6-all-trans-polyprenyl-1,4-benzoquinol + H2O (R12658, EC 1.14.13.-). Catalysed by 2-octaprenyl-6-methoxyphenol hydroxylase: ubiH (ABE954_07130).
Step 7: 2-Methoxy-6-all-trans-polyprenyl-1,4-benzoquinol <=> 5-Methoxy-2-methyl-3-(all-trans-polyprenyl)benzene-1,4-diol. Reaction R09737.
Step 8: 5-Methoxy-2-methyl-3-(all-trans-polyprenyl)benzene-1,4-diol <=> 3-Demethylubiquinol. 5-Methoxy-2-methyl-3-(all-trans-polyprenyl)benzene-1,4-diol + Reduced acceptor + Oxygen <=> 3-Demethylubiquinol + Acceptor + H2O (R12067, EC 1.14.99.60). Catalysed by 3-demethoxyubiquinol 3-hydroxylase: ubiF (ABE954_16375).
Step 9: 3-Demethylubiquinol <=> Ubiquinol. S-Adenosyl-L-methionine + 3-Demethylubiquinol <=> S-Adenosyl-L-homocysteine + Ubiquinol (R12657, EC 2.1.1.64). Catalysed by 2-polyprenyl-6-hydroxyphenyl methylase / 3-demethylubiquinone-9 3-methyltransferase: ubiG.

Pantothenate biosynthesis, valine/L-aspartate => pantothenate (module M00119, partly present):
Step 1: L-Valine <=> 3-Methyl-2-oxobutanoic acid. Reaction R01214.
Step 2: 3-Methyl-2-oxobutanoic acid <=> 2-Dehydropantoate. 5,10-Methylenetetrahydrofolate + 3-Methyl-2-oxobutanoic acid + H2O <=> Tetrahydrofolate + 2-Dehydropantoate (R01226, EC 2.1.2.11). Catalysed by 3-methyl-2-oxobutanoate hydroxymethyltransferase: panB (ABE954_05660).
Step 3: 2-Dehydropantoate <=> (R)-Pantoate. (R)-Pantoate + NADP+ <=> 2-Dehydropantoate + NADPH + H+ (R02472, EC 1.1.1.169). Catalysed by 2-dehydropantoate 2-reductase: panE (ABE954_03915).
Step 4: New starting compound: L-Aspartate <=> beta-Alanine. L-Aspartate <=> beta-Alanine + CO2 (R00489, EC 4.1.1.11). Catalysed by aspartate 1-decarboxylase: panD (ABE954_05650).
Step 5: (R)-Pantoate + beta-Alanine <=> Pantothenate. ATP + (R)-Pantoate + beta-Alanine <=> AMP + Diphosphate + Pantothenate (R02473, EC 6.3.2.1). Catalysed by pantoate--beta-alanine ligase: panC (ABE954_05655).

Ornithine-ammonia cycle (module M00978, partly present):
Step 1: Ammonia <=> L-Glutamine. ATP + L-Glutamate + Ammonia <=> ADP + Orthophosphate + L-Glutamine (R00253, EC 6.3.1.2). Catalysed by glutamine synthetase: glnA (ABE954_01545).
Step 2: L-Glutamine <=> Carbamoyl phosphate. 2 ATP + L-Glutamine + HCO3- + H2O <=> 2 ADP + Orthophosphate + L-Glutamate + Carbamoyl phosphate (R00575, EC 6.3.5.5). Catalysed by carbamoyl-phosphate synthase large subunit: carB (ABE954_03650); carbamoyl-phosphate synthase small subunit: carA (ABE954_03645).
Step 3: Carbamoyl phosphate <=> L-Citrulline. Carbamoyl phosphate + L-Ornithine <=> Orthophosphate + L-Citrulline (R01398, EC 2.1.3.3). Catalysed by ornithine carbamoyltransferase: argF (ABE954_19940).
Step 4: L-Citrulline <=> N-(L-Arginino)succinate. Reaction R01954.
Step 5: N-(L-Arginino)succinate <=> L-Arginine. N-(L-Arginino)succinate <=> Fumarate + L-Arginine (R01086, EC 4.3.2.1). Catalysed by argininosuccinate lyase: argH (ABE954_21145).
Step 6: L-Arginine <=> CO2 + Ammonia. Reaction R13308.

C10-C20 isoprenoid biosynthesis, bacteria (module M00364, partly present):
Step 1: Dimethylallyl diphosphate + Isopentenyl diphosphate <=> Geranyl diphosphate. Dimethylallyl diphosphate + Isopentenyl diphosphate <=> Diphosphate + Geranyl diphosphate (R01658, EC 2.5.1.1). Catalysed by farnesyl diphosphate synthase: ispA (ABE954_03890).
Step 2: Geranyl diphosphate + Isopentenyl diphosphate <=> trans,trans-Farnesyl diphosphate. Geranyl diphosphate + Isopentenyl diphosphate <=> Diphosphate + trans,trans-Farnesyl diphosphate (R02003, EC 2.5.1.10). Catalysed by farnesyl diphosphate synthase: ispA.
Step 3: trans,trans-Farnesyl diphosphate + Isopentenyl diphosphate <=> Geranylgeranyl diphosphate. Reaction R02061.

Further reactions:
3-Oxo-OPC8-CoA <=> OPC6-CoA. OPC6-CoA + Acetyl-CoA <=> CoA + 3-Oxo-OPC8-CoA (R07891, EC 2.3.1.16). Catalysed by acetyl-CoA acyltransferase: fadA (ABE954_02940), fadI (ABE954_08530).
3-Oxo-OPC6-CoA <=> OPC4-CoA. OPC4-CoA + Acetyl-CoA <=> CoA + 3-Oxo-OPC6-CoA (R07895, EC 2.3.1.16). Catalysed by acetyl-CoA acyltransferase: fadA, fadI.
3-Oxo-OPC4-CoA <=> (+)-7-Isojasmonic acid CoA. (+)-7-Isojasmonic acid CoA + Acetyl-CoA <=> CoA + 3-Oxo-OPC4-CoA (R07899, EC 2.3.1.16). Catalysed by acetyl-CoA acyltransferase: fadA, fadI.
Acetyl-CoA <=> Acetoacetyl-CoA. 2 Acetyl-CoA <=> CoA + Acetoacetyl-CoA (R00238, EC 2.3.1.16). Catalysed by acetyl-CoA acyltransferase: fadA, fadI.
Isochorismate <=> 2-Succinyl-5-enolpyruvyl-6-hydroxy-3-cyclohexene-1-carboxylate. Isochorismate + 2-Oxoglutarate <=> 2-Succinyl-5-enolpyruvyl-6-hydroxy-3-cyclohexene-1-carboxylate + CO2 (R08165, EC 2.2.1.9). Catalysed by 2-succinyl-5-enolpyruvyl-6-hydroxy-3-cyclohexene-1-carboxylate synthase: menD (ABE954_08885).
(1R,6R)-6-Hydroxy-2-succinylcyclohexa-2,4-diene-1-carboxylate <=> 2-Succinylbenzoate. 2-Succinylbenzoate + H2O <=> (1R,6R)-6-Hydroxy-2-succinylcyclohexa-2,4-diene-1-carboxylate (R04031, EC 4.2.1.113). Catalysed by o-succinylbenzoate synthase: menC (ABE954_08900).
2-Succinylbenzoate <=> 2-Succinylbenzoyl-CoA. ATP + 2-Succinylbenzoate + CoA <=> AMP + Diphosphate + 2-Succinylbenzoyl-CoA (R04030, EC 6.2.1.26). Catalysed by o-succinylbenzoate---CoA ligase: menE (ABE954_08905).
1,4-Dihydroxy-2-naphthoyl-CoA <=> 1,4-Dihydroxy-2-naphthoate. 1,4-Dihydroxy-2-naphthoyl-CoA + H2O <=> 1,4-Dihydroxy-2-naphthoate + CoA (R07262, EC 3.1.2.28). Catalysed by 1,4-dihydroxy-2-naphthoyl-CoA hydrolase: menI (ABE954_12690).
Pyruvate <=> (S)-2-Acetolactate. (S)-2-Acetolactate + CO2 <=> 2 Pyruvate (R00226, EC 2.2.1.6). Catalysed by acetolactate synthase I/III small subunit: ilvN (ABE954_02770), ilvN (ABE954_06890); acetolactate synthase II small subunit: ilvM (ABE954_20755).
(S)-2-Acetolactate <=> 3-Hydroxy-3-methyl-2-oxobutanoic acid (R05071, EC 1.1.1.86). Catalysed by ketol-acid reductoisomerase: ilvC (ABE954_20730).
3-Hydroxy-3-methyl-2-oxobutanoic acid <=> (R)-2,3-Dihydroxy-3-methylbutanoate. (R)-2,3-Dihydroxy-3-methylbutanoate + NADP+ <=> 3-Hydroxy-3-methyl-2-oxobutanoic acid + NADPH + H+ (R04440, EC 1.1.1.86). Catalysed by ketol-acid reductoisomerase: ilvC.
2-Oxobutanoate <=> (S)-2-Aceto-2-hydroxybutanoate. Pyruvate + 2-Oxobutanoate <=> (S)-2-Aceto-2-hydroxybutanoate + CO2 (R08648, EC 2.2.1.6). Catalysed by acetolactate synthase I/III small subunit: ilvN; acetolactate synthase II small subunit: ilvM.
(S)-2-Aceto-2-hydroxybutanoate <=> (R)-3-Hydroxy-3-methyl-2-oxopentanoate (R05069, EC 1.1.1.86). Catalysed by ketol-acid reductoisomerase: ilvC.
(R)-3-Hydroxy-3-methyl-2-oxopentanoate <=> (R)-2,3-Dihydroxy-3-methylpentanoate. (R)-2,3-Dihydroxy-3-methylpentanoate + NADP+ <=> (R)-3-Hydroxy-3-methyl-2-oxopentanoate + NADPH + H+ (R05068, EC 1.1.1.86). Catalysed by ketol-acid reductoisomerase: ilvC.
Glycine <=> L-Serine. 5,10-Methylenetetrahydrofolate + Glycine + H2O <=> Tetrahydrofolate + L-Serine (R00945, EC 2.1.2.1). Catalysed by glycine hydroxymethyltransferase: glyA (ABE954_08100).
Hydroxypyruvate <=> D-Glycerate. D-Glycerate + NAD+ <=> Hydroxypyruvate + NADH + H+ (R01388, EC 1.1.1.81). Catalysed by glyoxylate/hydroxypyruvate reductase: ghrA (ABE954_12065).
Hydroxypyruvate <=> D-Glycerate. D-Glycerate + NADP+ <=> Hydroxypyruvate + NADPH + H+ (R01392, EC 1.1.1.79, 1.1.1.81). Catalysed by glyoxylate/hydroxypyruvate reductase: ghrA.
Glycine <=> Ammonia. Glycine + Tetrahydrofolate + NAD+ <=> 5,10-Methylenetetrahydrofolate + Ammonia + CO2 + NADH + H+ (R01221, EC 1.4.1.27). Catalysed by dihydrolipoyl dehydrogenase: lpdA (ABE954_07055); glycine cleavage system T protein (aminomethyltransferase): gcvT (ABE954_07140); glycine cleavage system H protein: gcvH (ABE954_07145).
GTP <=> 2,5-Diamino-6-(5-phospho-D-ribosylamino)pyrimidin-4(3H)-one. GTP + 4 H2O <=> Formate + 2,5-Diamino-6-(5-phospho-D-ribosylamino)pyrimidin-4(3H)-one + 2 Orthophosphate (R00425, EC 3.5.4.25). Catalysed by GTP cyclohydrolase II: ribA (ABE954_10885).
2,5-Diamino-6-(5-phospho-D-ribosylamino)pyrimidin-4(3H)-one <=> 5-Amino-6-(5'-phosphoribosylamino)uracil. 2,5-Diamino-6-(5-phospho-D-ribosylamino)pyrimidin-4(3H)-one + H2O <=> 5-Amino-6-(5'-phosphoribosylamino)uracil + Ammonia (R03459, EC 3.5.4.26). Catalysed by diaminohydroxyphosphoribosylaminopyrimidine deaminase / 5-amino-6-(5-phosphoribosylamino)uracil reductase: ribD (ABE954_03795).
5-Amino-6-(5'-phosphoribosylamino)uracil <=> 5-Amino-6-(5'-phospho-D-ribitylamino)uracil. 5-Amino-6-(5'-phospho-D-ribitylamino)uracil + NADP+ <=> 5-Amino-6-(5'-phosphoribosylamino)uracil + NADPH + H+ (R03458, EC 1.1.1.193). Catalysed by diaminohydroxyphosphoribosylaminopyrimidine deaminase / 5-amino-6-(5-phosphoribosylamino)uracil reductase: ribD.
5-Amino-6-(5'-phospho-D-ribitylamino)uracil <=> 5-Amino-6-(1-D-ribitylamino)uracil. 5-Amino-6-(5'-phospho-D-ribitylamino)uracil + H2O <=> 5-Amino-6-(1-D-ribitylamino)uracil + Orthophosphate (R07280, EC 3.1.3.104). Catalysed by FMN hydrolase / 5-amino-6-(5-phospho-D-ribitylamino)uracil phosphatase: yigB (ABE954_20555).
5-Amino-6-(1-D-ribitylamino)uracil + L-3,4-Dihydroxybutan-2-one 4-phosphate <=> 6,7-Dimethyl-8-(D-ribityl)lumazine. 5-Amino-6-(1-D-ribitylamino)uracil + L-3,4-Dihydroxybutan-2-one 4-phosphate <=> 6,7-Dimethyl-8-(D-ribityl)lumazine + 2 H2O + Orthophosphate (R04457, EC 2.5.1.78). Catalysed by 6,7-dimethyl-8-ribityllumazine synthase: ribE (ABE954_03800).
3,4-Dihydroxy-L-phenylalanine <=> 4,5-seco-Dopa. 3,4-Dihydroxy-L-phenylalanine + Oxygen <=> 4,5-seco-Dopa (R08836, EC 1.13.11.-). Catalysed by 4,5-DOPA dioxygenase extradiol: ygiD (ABE954_17525).
D-Mannose 6-phosphate <=> D-Mannose 1-phosphate (R01818, EC 5.4.2.8). Catalysed by phosphomannomutase: ABE954_21405.
D-Mannose 1-phosphate <=> GDP-mannose. GTP + D-Mannose 1-phosphate <=> Diphosphate + GDP-mannose (R00885, EC 2.7.7.13). Catalysed by mannose-1-phosphate guanylyltransferase: ABE954_21400.
1-Deoxy-D-xylulose 5-phosphate <=> 2-C-Methyl-D-erythritol 4-phosphate. 2-C-Methyl-D-erythritol 4-phosphate + NADP+ <=> 1-Deoxy-D-xylulose 5-phosphate + NADPH + H+ (R05688, EC 1.1.1.267). Catalysed by 1-deoxy-D-xylulose-5-phosphate reductoisomerase: ispC (ABE954_16835).
2-C-Methyl-D-erythritol 2,4-cyclodiphosphate <=> 1-Hydroxy-2-methyl-2-butenyl 4-diphosphate. 2-C-Methyl-D-erythritol 2,4-cyclodiphosphate + 2 Reduced ferredoxin <=> 1-Hydroxy-2-methyl-2-butenyl 4-diphosphate + H2O + 2 Oxidized ferredoxin (R08689, EC 1.17.7.1). Catalysed by (E)-4-hydroxy-3-methylbut-2-enyl-diphosphate synthase: ispG (ABE954_08225).
2-C-Methyl-D-erythritol 2,4-cyclodiphosphate <=> 1-Hydroxy-2-methyl-2-butenyl 4-diphosphate. 1-Hydroxy-2-methyl-2-butenyl 4-diphosphate + H2O + Oxidized flavodoxin <=> 2-C-Methyl-D-erythritol 2,4-cyclodiphosphate + Reduced flavodoxin (R10859, EC 1.17.7.3). Catalysed by (E)-4-hydroxy-3-methylbut-2-enyl-diphosphate synthase: ispG.
Indoleglycerol phosphate <=> Indole. Indoleglycerol phosphate <=> Indole + D-Glyceraldehyde 3-phosphate (R02340, EC 4.2.1.20). Catalysed by tryptophan synthase alpha chain: trpA (ABE954_10770).
L-Methionine <=> S-Adenosyl-L-methionine. Orthophosphate + Diphosphate + S-Adenosyl-L-methionine <=> ATP + L-Methionine + H2O (R00177, EC 2.5.1.6). Catalysed by S-adenosylmethionine synthetase: metK (ABE954_06805).
